KBase model GCF_000175215.2: Glyoxylate and dicarboxylate metabolism
Organism: Asticcacaulis excentricus CB 48
13 reactions and 12 genes.
The model file names no subsystems; reactions are grouped by the subsystem or pathway that their identifiers have in BiGG, VMH, KEGG or MetaCyc, so a group may be only a fragment of its pathway.

reaction | equation | compartment | EC | gene rule | PMID
rxn01280_c0: (R)-Glycerate:NAD+ oxidoreductase | NAD + Glycerate <-> NADH + H+ + Tartronate semialdehyde | cytosol | 1.1.1.60 | ASTEX_RS14660 | -
rxn01281_c0: (R)-Glycerate:NADP+ oxidoreductase | NADP + Glycerate <-> NADPH + H+ + Tartronate semialdehyde | cytosol | 1.1.1.60 | ASTEX_RS14660 | -
rxn00336_c0: isocitrate glyoxylate-lyase (succinate-forming) | Isocitrate <-> Succinate + Glyoxalate | cytosol | 4.1.3.1 | ASTEX_RS02245 | -
rxn00324_c0: Glycolate:NADP+ oxidoreductase | NADP + Glycolate <-> NADPH + Glyoxalate + H+ | cytosol | 1.1.1.26, 1.1.1.79 | ASTEX_RS03855 | -
rxn00512_c0: Glycolate:NAD+ oxidoreductase | NAD + Glycolate <-> NADH + Glyoxalate + H+ | cytosol | 1.1.1.26, 1.1.1.29, 1.1.99.14 | ASTEX_RS03855 | -
rxn05734_c0: aldehyde dehydrogenase (glyoxylate, NAD) | H2O + NAD + Glyoxalate <-> NADH + 2 H+ + Oxalate | cytosol | - | ASTEX_RS08670 | -
rxn00328_c0: 4-hydroxy-2-oxoglutarate glyoxylate-lyase (pyruvate-forming) | 4-Hydroxy-2-oxoglutarate <-> Pyruvate + Glyoxalate | cytosol | 4.1.3.16, 4.1.3.42 | ASTEX_RS09680 | -
rxn01453_c0: (R)-3-Hydroxybutanoyl-CoA:NADP+ oxidoreductase | NADP + (R)-3-Hydroxybutanoyl-CoA <-> NADPH + H+ + Acetoacetyl-CoA | cytosol | 1.1.1.36 | ASTEX_RS04160 | -
rxn00006_c0: hydrogen-peroxide:hydrogen-peroxide oxidoreductase | 2 H2O2 -> 2 H2O + O2 | cytosol | 1.11.1.21, 1.11.1.6 | ASTEX_RS07235 and ASTEX_RS05395 and ASTEX_RS02740 | -
rxn00691_c0: 10-Formyltetrahydrofolate amidohydrolase | H2O + 10-Formyltetrahydrofolate -> Formate + H+ + Tetrahydrofolate | cytosol | 3.5.1.10 | ASTEX_RS00880 | -
rxn00371_c0: Formate:NAD+ oxidoreductase | NAD + Formate -> NADH + CO2 | cytosol | 1.17.1.9, 1.2.1.2 | ASTEX_RS01880 | -
rxn00980_c0: 2-Phosphoglycolate phosphohydrolase | H2O + 2-Phosphoglycolate -> Phosphate + Glycolate | cytosol | 3.1.3.18 | ASTEX_RS07535 | -
rxn00979_c0: glycolaldehyde:NAD+ oxidoreductase | H2O + NAD + Glycolaldehyde -> NADH + 2 H+ + Glycolate | cytosol | 1.2.1.21 | - | -

Genes: ASTEX_RS14660, ASTEX_RS02245, ASTEX_RS03855, ASTEX_RS04160, ASTEX_RS08670, ASTEX_RS07235, ASTEX_RS05395, ASTEX_RS02740, ASTEX_RS09680, ASTEX_RS00880, ASTEX_RS01880, ASTEX_RS07535